Cardiolipin Biosynthesis CL(i-12:0/a-15:0/i-17:0/i-17:0)[rac] (SMP0416101)

Organism: Mus musculus
Category: Metabolite Pathway / Metabolic

Reactions among these elements
1. Dihydroxyacetone phosphate + NADH => Glycerol 3-phosphate + NAD; catalyst: Glycerol-3-phosphate dehydrogenase [NAD(+)], cytoplasmic (Gpd1)
2. Isododecanoyl-CoA + Glycerol 3-phosphate => Coenzyme A + LysoPA(i-12:0/0:0); catalyst: Glycerol-3-phosphate acyltransferase
3. LysoPA(i-12:0/0:0) + Anteisopentadecanoyl-CoA => PA(i-12:0/a-15:0) + Coenzyme A; catalyst: 1-Acyl-sn-glycerol-3-phosphate acyltransferase epsilon
4. Cytidine triphosphate + PA(i-12:0/a-15:0) => Pyrophosphate + CDP-DG(i-12:0/a-15:0); catalyst: Phosphatidate cytidylyltransferase 2
5. CDP-DG(i-12:0/a-15:0) + Glycerol 3-phosphate => PGP(i-12:0/a-15:0) + Cytidine monophosphate; catalyst: CDP-diacylglycerol--glycerol-3-phosphate 3-phosphatidyltransferase, mitochondrial

Proteins
Glycerol-3-phosphate dehydrogenase [NAD(+)], cytoplasmic (Gpd1, P13707); Glycerol-3-phosphate dehydrogenase [NAD(+)], cytoplasmic (Gpd1, Q5DTS5); 1-Acyl-sn-glycerol-3-phosphate acyltransferase epsilon (Agpat5, Q9D1E8); 1-acyl-sn-glycerol-3-phosphate acyltransferase epsilon (Agpat5, Q8CGN6); Phosphatidate cytidylyltransferase 2 (Cds2, Q99L43); Phosphatidate cytidylyltransferase 2 (Cds2, Q6NSU1); CDP-diacylglycerol--glycerol-3-phosphate 3-phosphatidyltransferase, mitochondrial (Pgs1, Q8BHF7); CDP-diacylglycerol--glycerol-3-phosphate 3-phosphatidyltransferase, mitochondrial (Pgs1, Q8R4R7); Phosphatidylglycerophosphatase and protein-tyrosine phosphatase 1 (Ptpmt1, Q66GT5); Phosphatidylglycerophosphatase and protein-tyrosine phosphatase 1 (Ptpmt1, Q9D622); Glycerol-3-phosphate acyltransferase; Cardiolipin synthase

Genes in the diagram
Gpam, Crls1

Metabolites
Anteisopentadecanoyl-CoA; CDP-DG(i-12:0/a-15:0); CDP-DG(i-17:0/i-17:0); Coenzyme A; Cytidine monophosphate; Cytidine triphosphate; Dihydroxyacetone phosphate; Glycerol 3-phosphate; Hydrogen Ion; Isododecanoyl-CoA; LysoPA(i-12:0/0:0); NAD; NADH; PA(i-12:0/a-15:0); PG(16:0/16:0); PGP(i-12:0/a-15:0); Phosphate; Pyrophosphate; Water

Description
Cardiolipin (CL) is an important component of the inner mitochondrial membrane where it constitutes about 20% of the total lipid composition. It is essential for the optimal function of numerous enzymes that are involved in mitochondrial energy metabolism (Wikipedia). Cardiolipin biosynthesis occurs mainly in the mitochondria, but there also exists an alternative synthesis route for CDP-diacylglycerol that takes place in the endoplasmic reticulum. This second route may supplement this pathway. All membrane-localized enzymes are coloured dark green in the image. First, dihydroxyacetone phosphate (or glycerone phosphate) from glycolysis is used by the cytosolic enzyme glycerol-3-phosphate dehydrogenase [NAD(+)] to synthesize sn-glycerol 3-phosphate. Second, the mitochondrial outer membrane enzyme glycerol-3-phosphate acyltransferase esterifies an acyl-group to the sn-1 position of sn-glycerol 3-phosphate to form 1-acyl-sn-glycerol 3-phosphate (lysophosphatidic acid or LPA). Third, the enzyme 1-acyl-sn-glycerol-3-phosphate acyltransferase converts LPA into phosphatidic acid (PA or 1,2-diacyl-sn-glycerol 3-phosphate) by esterifying an acyl-group to the sn-2 position of the glycerol backbone. PA is then transferred to the inner mitochondrial membrane to continue cardiolipin synthesis. Fourth, magnesium-dependent phosphatidate cytidylyltransferase catalyzes the conversion of PA into CDP-diacylglycerol. Fifth, CDP-diacylglycerol--glycerol-3-phosphate 3-phosphatidyltransferase synthesizes phosphatidylglycerophosphate (PGP). Sixth, phosphatidylglycerophosphatase and protein-tyrosine phosphatase dephosphorylates PGP to form phosphatidylglycerol (PG). Last, cardiolipin synthase catalyzes the synthesis of cardiolipin by transferring a phosphatidyl group from a second CDP-diacylglycerol to PG. It requires a divalent metal cation cofactor.

References
PMID 3027100, PMID 3755721, PMID 3015943, PMID 1721057, PMID 16682971, PMID 16141072